One subsystem of 1538295.0 (lanl/friendlyNets), a genome-scale metabolic model of Aquabacterium sp. NJ1: 14 reactions and 12 genes.
The model file names no subsystems; reactions are grouped by the subsystem or pathway that their identifiers have in BiGG, VMH, KEGG or MetaCyc, so a group may be only a fragment of its pathway.

reaction | equation | compartment | EC | gene rule | PMID
L-2-Aminoadipate:2-oxoglutarate aminotransferase | L-2-Aminoadipate + 2-Oxoglutarate <=> 2-Oxoadipate + L-Glutamate | cytosol | 2.6.1.39 | KGM39855.1 | -
N-Succinyl-L-2,6-diaminoheptanedioate:2-oxoglutarate amino-transferase | N-Succinyl-L-2,6-diaminopimelate + 2-Oxoglutarate <=> N-Succinyl-L-2-amino-6-oxopimelate + L-Glutamate | cytosol | 2.6.1.17 | KGM39141.1 | -
acetyl-CoA:2-oxoglutarate C-acetyltransferase (thioester-hydrolysing, carboxymethyl forming) | H2O + Acetyl-CoA + 2-Oxoglutarate => Homocitrate + CoA + H+ | cytosol | 2.3.3.14, 4.1.3.21 | KGM41383.1 | -
N-Succinyl-LL-2,6-diaminoheptanedioate amidohydrolase | H2O + N-Succinyl-L-2,6-diaminopimelate <=> Succinate + LL-2,6-Diaminopimelate | cytosol | 3.5.1.18 | KGM39144.1 | -
LL-2,6-Diaminoheptanedioate 2-epimerase | LL-2,6-Diaminopimelate <=> meso-2,6-Diaminopimelate | cytosol | 5.1.1.7 | KGM40364.1 | -
meso-2,6-diaminoheptanedioate carboxy-lyase (L-lysine-forming) | H+ + meso-2,6-Diaminopimelate => CO2 + L-Lysine | cytosol | 4.1.1.20 | KGM41186.1 or KGM42377.1 | -
UDP-N-acetylmuramoyl-L-alanyl-D-glutamate:(L)-meso-2,6-diaminoheptanedioate gamma-ligase (ADP-forming) | ATP + meso-2,6-Diaminopimelate + UDP-N-acetylmuramoyl-L-alanyl-D-glutamate => ADP + Phosphate + H+ + UDP-N-acetylmuramoyl-L-alanyl-D-gamma-glutamyl-meso-2-6-diaminopimelate | cytosol | 6.3.2.13 | - | -
UDP-N-acetylmuramoyl-L-alanyl-D-glutamyl-meso-2,6-diaminoheptanedioate:D-alanyl-D-alanine ligase(ADP-forming) | ATP + Ala-Ala + UDP-N-acetylmuramoyl-L-alanyl-D-gamma-glutamyl-meso-2-6-diaminopimelate => ADP + Phosphate + H+ + UDP-N-acetylmuramoyl-L-alanyl-D-glutamyl-6-carboxy-L-lysyl-D-alanyl- D-alanine | cytosol | 6.3.2.10, 6.3.2.15 | KGM42015.1 | -
L-aspartate-4-semialdehyde hydro-lyase [adding pyruvate and cyclizing; (2S,4S)-4-hydroxy-2,3,4,5-tetrahydrodipicolinate-forming] | Pyruvate + L-Aspartate4-semialdehyde <=> (2S,4S)-4-Hydroxy-2,3,4,5-tetrahydrodipicolinate + H2O + H+ | cytosol | 4.3.3.7 | KGM40766.1 or KGM41566.1 | -
2,3,4,5-tetrahydrodipicolinate:NADP+ 4-oxidoreductase | H2O + NADP + tetrahydrodipicolinate <=> NADPH + H+ + (2S,4S)-4-Hydroxy-2,3,4,5-tetrahydrodipicolinate | cytosol | - | KGM40800.1 | -
2,3,4,5-tetrahydrodipicolinate:NAD+ 4-oxidoreductase | H2O + NAD + tetrahydrodipicolinate <=> NADH + H+ + (2S,4S)-4-Hydroxy-2,3,4,5-tetrahydrodipicolinate | cytosol | 1.17.1.8 | KGM40800.1 | -
rxn03012 | L-2-Amino-6-oxopimelate => H2O + H+ + tetrahydrodipicolinate | cytosol | 3.5.99.- | - | -
Succinyl-CoA:2,3,4,5-tetrahydropyridine-2,6-dicarboxylate N-succinyltransferase | tetrahydrodipicolinate + H2O + Succinyl-CoA => CoA + N-Succinyl-L-2-amino-6-oxopimelate | cytosol | 2.3.1.117 | KGM39142.1 | -
2,3,4,5-Tetrahydrodipicolinate:NADP+ oxidoreductase | NADP + tetrahydrodipicolinate <=> NADPH + H+ + Dihydrodipicolinate | cytosol | 1.3.1.26 | KGM40800.1 | -

Genes: KGM40364.1, KGM39855.1, KGM41186.1, KGM42377.1, KGM39141.1, KGM42015.1, KGM39142.1, KGM40800.1, KGM41383.1, KGM39144.1, KGM40766.1, KGM41566.1

Subsystem: Lysine biosynthesis